Terpenoid backbone biosynthesis in Mycobacterium avium subsp avium ATCC 25291
Subsystem of AGORA2 Mycobacterium avium subsp avium ATCC 25291, a genome-scale metabolic model of Mycobacterium avium subsp avium ATCC 25291, version 2.01. It holds 18 reactions and 9 genes.
Reactions are grouped by the subsystem they have in other AGORA2 strains.

1. 1-deoxy-D-xylulose 5-phosphate synthase, EC 4.1.3.37
   Glyceraldehyde 3-phosphate + H+ + Pyruvate => CO2 + 1-deoxy-D-xylulose 5-phosphate  (cytoplasm)
   Genes: 553481.3.peg.2983
   MetaNetX MNXR55306

2. 1-deoxy-D-xylulose reductoisomerase, reversible, EC 1.1.1.267
   1-deoxy-D-xylulose 5-phosphate + H+ + NADPH <=> 2-C-methyl-D-erythritol 4-phosphate + NADP+  (cytoplasm)
   Genes: g.2261.peg.2873
   MetaNetX MNXR1818

3. 2-C-methyl-D-erythritol 4-phosphate cytidylyltransferase, EC 2.7.7.60
   2-C-methyl-D-erythritol 4-phosphate + CTP + H+ => 4-(cytidine 5-diphospho)-2-C-methyl-D-erythritol + Diphosphate  (cytoplasm)
   Genes: g.2261.peg.4103
   MetaNetX MNXR69431

4. 4-(cytidine 5-diphospho)-2-C-methyl-D-erythritol kinase, EC 2.7.1.148
   4-(cytidine 5-diphospho)-2-C-methyl-D-erythritol + ATP => 2-phospho-4-(cytidine 5-diphospho)-2-C-methyl-D-erythritol + ADP + H+  (cytoplasm)
   Genes: g.2261.peg.4417
   MetaNetX MNXR1102

5. 2-C-methyl-D-erythritol 2,4-cyclodiphosphate synthase, EC 4.6.1.12
   2-phospho-4-(cytidine 5-diphospho)-2-C-methyl-D-erythritol => 2-C-methyl-D-erythritol 2,4-cyclodiphosphate + CMP  (cytoplasm)
   Genes: g.2261.peg.4208
   MetaNetX MNXR3474

6. 2C-methyl-D-erythritol 2,4 cyclodiphosphate dehydratase, EC 1.17.7.1
   2-C-methyl-D-erythritol 2,4-cyclodiphosphate + NADH => 1-hydroxy-2-methyl-2-(E)-butenyl 4-diphosphate + H2O + NAD+  (cytoplasm)
   Genes: g.2261.peg.2431
   MetaNetX MNXR55700

7. 1-hydroxy-2-methyl-2-(E)-butenyl 4-diphosphate reductase (dmpp), EC 1.17.1.2
   1-hydroxy-2-methyl-2-(E)-butenyl 4-diphosphate + H+ + NADH => Dimethylallyl diphosphate + H2O + NAD+  (cytoplasm)
   Genes: g.2261.peg.735
   MetaNetX MNXR68731

8. 4-hydroxy-3-methylbut-2-enyl diphosphate reductase (NADP), reversible, EC 1.17.1.2
   1-hydroxy-2-methyl-2-(E)-butenyl 4-diphosphate + H+ + NADPH <=> Dimethylallyl diphosphate + H2O + NADP+  (cytoplasm)
   Genes: g.2261.peg.735
   MetaNetX MNXR71767

9. 1-hydroxy-2-methyl-2-(E)-butenyl 4-diphosphate reductase (ipdp), EC 1.17.1.2
   1-hydroxy-2-methyl-2-(E)-butenyl 4-diphosphate + H+ + NADH => H2O + Isopentenyl diphosphate + NAD+  (cytoplasm)
   Genes: g.2261.peg.735
   MetaNetX MNXR55660

10. geranylgeranyltranstransferase, EC 2.5.1.81
   2-trans,6-trans,10-trans-geranylgeranyl diphosphate(3-) + Isopentenyl diphosphate => all-trans-Pentaprenyl diphosphate + Diphosphate  (cytoplasm)
   Genes: g.2261.peg.3231
   MetaNetX MNXR71442

11. trans-pentaprenyltranstransferase, EC 2.5.1.90
   Isopentenyl diphosphate + all-trans-Pentaprenyl diphosphate => all-trans-Hexaprenyl diphosphate + Diphosphate  (cytoplasm)
   Genes: g.2261.peg.3231
   MetaNetX MNXR74519

12. trans-hexaprenyltranstransferase, EC 2.5.1.30
   all-trans-Hexaprenyl diphosphate + Isopentenyl diphosphate => all-trans-Heptaprenyl diphosphate + Diphosphate  (cytoplasm)
   Genes: g.2261.peg.3231
   MetaNetX MNXR69238

13. all-trans-Heptaprenyltransferase, EC 2.5.1.90
   all-trans-Heptaprenyl diphosphate + Isopentenyl diphosphate => all-trans-Octaprenyl diphosphate + Diphosphate  (cytoplasm)
   Genes: g.2261.peg.3231
   MetaNetX MNXR74518

14. Hexaprenyl-pyrophosphate-synthase, EC 2.5.1.83
   Farnesyl diphosphate + 3 Isopentenyl diphosphate => all-trans-Hexaprenyl diphosphate + 3 Diphosphate  (cytoplasm)
   MetaNetX MNXR57406

15. isopentenyl-diphosphateNAD(P)+ oxidoreductase, EC 1.17.1.2
   1-hydroxy-2-methyl-2-(E)-butenyl 4-diphosphate + H+ + NADPH => H2O + Isopentenyl diphosphate + NADP+  (cytoplasm)
   Genes: g.2261.peg.735
   MetaNetX MNXR57060

16. geranylgeranyltransferase, EC 2.5.1.32
   2 2-trans,6-trans,10-trans-geranylgeranyl diphosphate(3-) <=> Prephytoene diphosphate + Diphosphate  (cytoplasm)
   Genes: g.2261.peg.2409
   MetaNetX MNXR71200

17. geranylgeranyltransferase, EC 2.5.1.32
   Prephytoene diphosphate <=> Phytoene + Diphosphate  (cytoplasm)
   Genes: g.2261.peg.2409
   MetaNetX MNXR8603

18. geranylgeranyltransferase, EC 2.5.1.32
   Prephytoene diphosphate <=> 15-cis-Phytoene + Diphosphate  (cytoplasm)
   Genes: g.2261.peg.2409
   MetaNetX MNXR15602

Genes: g.2261.peg.4417, g.2261.peg.735, g.2261.peg.2873, 553481.3.peg.2983, g.2261.peg.2409, g.2261.peg.3231, g.2261.peg.2431, g.2261.peg.4208, g.2261.peg.4103